Sphingolipid metabolism in Parabacteroides merdae CL03T12C32
Subsystem of AGORA2 Parabacteroides merdae CL03T12C32, a genome-scale metabolic model of Parabacteroides merdae CL03T12C32, version 2.01. It holds 6 reactions and 43 genes.
Reactions are grouped by the subsystem they have in other AGORA2 strains.

1. N-Acetyl-D-galactosaminyl-(N-acetylneuraminyl)-D-galactosyl-D-glucosylceramide Hydrolase
   N-Acetyl-D-galactosaminyl-1,4-beta-N-acetylneuraminyl-2,3-alpha-D- galactosyl-1,4-beta-D-glucosylceramide + H2O <=> N-acetylneuraminate + GA2  (cytoplasm)
   Genes: HMPREF1060_RS00745 or HMPREF1060_RS07190

2. (N-Acetylneuraminyl)-D-galactosyl-D-glucosylceramide hydrolase
   beta-D-Galactosyl-1,4-beta-D-glucosylceramide + N-acetylneuraminate <=> alpha-N-acetylneuraminosyl-(2->3)-beta-D-galactosyl-(1->4)-beta-D-glucosylceramide(1-) + H2O  (cytoplasm)
   Genes: HMPREF1060_RS07190 or HMPREF1060_RS00745

3. beta-D-Galactosyl-1,4-beta-D-glucosylceramide galactohydrolase
   beta-D-Galactosyl-1,4-beta-D-glucosylceramide + H2O <=> D-Galactose + D-glucosyl-N-acylsphingosine  (cytoplasm)
   Genes: WP_005646513.1 or HMPREF1060_RS09080 or HMPREF1060_RS16695 or lacZ or WP_005648614.1 or HMPREF1060_RS08740 or HMPREF1060_RS05790 or WP_005648121.1 or HMPREF1060_RS19930 or WP_005645088.1 or HMPREF1060_RS09165 or WP_005646983.1 or WP_005645083.1 or HMPREF1060_RS09170 or WP_005645055.1 or HMPREF1060_RS13890 or HMPREF1060_RS02040 or HMPREF1060_RS20500 or HMPREF1060_RS19060 or HMPREF1060_RS15685 or WP_005647062.1 or WP_005646482.1 or WP_005642264.1 or HMPREF1060_RS19925 or HMPREF1060_RS09155 or HMPREF1060_RS08855 or HMPREF1060_RS13790 or WP_005643969.1 or HMPREF1060_RS19090 or HMPREF1060_RS05400 or WP_005645087.1 or HMPREF1060_RS00725 or HMPREF1060_RS12625 or WP_005648394.1 or WP_005648286.1 or HMPREF1060_RS15370 or HMPREF1060_RS15320 or HMPREF1060_RS09110 or HMPREF1060_RS09140 or HMPREF1060_RS19625

4. beta-D-Galactosyl-1,4-beta-D-glucosylceramide galactohydrolase
   beta-D-Galactosyl-1,4-beta-D-glucosylceramide + H2O <=> beta D-Galactose + D-glucosyl-N-acylsphingosine  (cytoplasm)
   Genes: WP_005642264.1 or WP_005646482.1 or HMPREF1060_RS19925 or HMPREF1060_RS08855 or HMPREF1060_RS13790 or HMPREF1060_RS09155 or WP_005643969.1 or HMPREF1060_RS19090 or HMPREF1060_RS05400 or WP_005645087.1 or HMPREF1060_RS02040 or WP_005645055.1 or HMPREF1060_RS13890 or HMPREF1060_RS20500 or HMPREF1060_RS19060 or WP_005647062.1 or HMPREF1060_RS15685 or HMPREF1060_RS09110 or HMPREF1060_RS09140 or HMPREF1060_RS19625 or WP_005648394.1 or HMPREF1060_RS00725 or HMPREF1060_RS12625 or WP_005648286.1 or HMPREF1060_RS15370 or HMPREF1060_RS15320 or WP_005648614.1 or HMPREF1060_RS05790 or HMPREF1060_RS08740 or lacZ or HMPREF1060_RS16695 or WP_005646513.1 or HMPREF1060_RS09080 or HMPREF1060_RS09165 or WP_005646983.1 or WP_005645083.1 or HMPREF1060_RS09170 or WP_005648121.1 or WP_005645088.1 or HMPREF1060_RS19930

5. Sialidase, Cytosol (Neu2)
   N-acetylneuraminosyl-D-galactosyl-N-acetyl-D-galactosaminyl-(N-acetylneuraminosyl)-D-galactosyl-D-glucosylceramide dianion + H2O => N-acetylneuraminate + ganglioside GM1  (cytoplasm)
   Genes: HMPREF1060_RS00745 or HMPREF1060_RS07190

6. Sulfatide sulfohydrolase
   Galactosylceramidesulfate + H2O <=> D-galactosyl-N-acylsphingosine + 2 H+ + sulfate  (cytoplasm)
   Genes: HMPREF1060_RS13530